flavin biosynthesis II (archaea) in an organism or community that the file does not name
Subsystem of ectocyc_23_juillet_correct_with_REVERSE (sthiele/pyasp), a genome-scale metabolic model of an organism or community that the file does not name. It holds 3 reactions.
The model file names no subsystems; reactions are grouped by the subsystem or pathway that their identifiers have in BiGG, VMH, KEGG or MetaCyc, so a group may be only a fragment of its pathway.

- D-ribulose-5-phosphate: C5H9O8P <-> H+: H + formate: CHO2 + 1-deoxy-L-glycero-tetrulose 4-phosphate: C4H7O6P in the CCO-CYTOSOL. 3,4-Dihydroxy-2-butanone 4-phosphate synthase, no gene assigned.
- H+: H + 2 6,7-dimethyl-8-(1-D-ribityl)lumazine: C13H17N4O6 <-> 5-amino-6-(D-ribitylamino)uracil: C9H16N4O6 + riboflavin: C17H19N4O6 in the CCO-CYTOSOL. 6,7-Dimethyl-8-(1-D-ribityl)lumazine:6,7-dimethyl-8-(1-D-ribityl), no gene assigned.
- FMN: C17H18N4O9P + ATP: C10H12N5O13P3 + 2 H+: H <-> FAD: C27H31N9O15P2 + diphosphate: HO7P2 in the CCO-CYTOSOL. ATP:FMN adenylyltransferase, no gene assigned.